# Galactose metabolism - Treponema pallidum subsp. pertenue Gauthier
KEGG pathway tpg00052
Organism: Treponema pallidum subsp. pertenue Gauthier (Prokaryotes > Bacteria > Spirochaetota > Treponema)
Projected from a reference pathway through KEGG orthologs, so not all of it need apply to this organism.
Class: Metabolism > Carbohydrate metabolism

Reactions:
* alpha-D-Galactose => alpha-D-Galactose 1-phosphate. ATP + alpha-D-Galactose <=> ADP + alpha-D-Galactose 1-phosphate (R01092, EC 2.7.1.6). Catalysed by galactokinase: galK (TPEGAU_0418).
* D-Tagatose 6-phosphate <=> D-Tagatose 1,6-bisphosphate. D-Tagatose 6-phosphate + ATP <=> D-Tagatose 1,6-bisphosphate + ADP (R03236, EC 2.7.1.11). Catalysed by 6-phosphofructokinase 1: pfk (TPEGAU_0108).
* D-Tagatose 6-phosphate <=> D-Tagatose 1,6-bisphosphate. CTP + D-Tagatose 6-phosphate <=> CDP + D-Tagatose 1,6-bisphosphate (R03237, EC 2.7.1.11). Catalysed by 6-phosphofructokinase 1: pfk.
* D-Tagatose 6-phosphate <=> D-Tagatose 1,6-bisphosphate. UTP + D-Tagatose 6-phosphate <=> UDP + D-Tagatose 1,6-bisphosphate (R03238, EC 2.7.1.11). Catalysed by 6-phosphofructokinase 1: pfk.
* D-Tagatose 6-phosphate <=> D-Tagatose 1,6-bisphosphate. ITP + D-Tagatose 6-phosphate <=> IDP + D-Tagatose 1,6-bisphosphate (R03239, EC 2.7.1.11). Catalysed by 6-phosphofructokinase 1: pfk.
* alpha-D-Glucose <=> alpha-D-Glucose 6-phosphate. ATP + alpha-D-Glucose <=> ADP + alpha-D-Glucose 6-phosphate (R01786, EC 2.7.1.1). Catalysed by hexokinase: TPEGAU_0505.
* D-Glucose 1-phosphate <=> alpha-D-Glucose 6-phosphate (R00959, EC 5.4.2.2). Catalysed by phosphoglucomutase: TPEGAU_0642.
